Bacterial chemotaxis - Rhizobium sp. K102
KEGG pathway rhik02030
Organism: Rhizobium sp. K102 (Prokaryotes > Bacteria > Alphaproteobacteria > Rhizobium)
Projected from a reference pathway through KEGG orthologs, so not all of it need apply to this organism.
Only part of this genome's gene assignments is listed here.
Class: Cellular Processes > Cell motility

[Interactions and regulation (reference wiring, genes placed by orthology)]
  cheD activates MHI61_19035 [mcp].
  cheR activates and inhibits MHI61_19035 [mcp] by methylation.
  cheB activates and inhibits MHI61_19035 [mcp] by demethylation.
  MHI61_20280 [fliM] acts indirectly on motA.
  D-Ribose activates MHI61_04430 [rbsB]/MHI61_13340 [rbsB].

[Genes]
  cheR (MHI61_20340): chemotaxis protein methyltransferase CheR [K00575; EC 2.1.1.80]
  MHI61_20280: FliM/FliN family flagellar motor switch protein [K02416]
  motA (MHI61_20275): chemotaxis protein MotA [K02556]
  MHI61_19035: methyl-accepting chemotaxis protein [K03406]
  cheD (MHI61_20325): chemotaxis protein CheD [K03411; EC 3.5.1.44]
  cheB (MHI61_20335): two-component system, chemotaxis family, protein-glutamate methylesterase/glutaminase [K03412; EC 3.1.1.61, 3.5.1.44]
  MHI61_04430: substrate-binding domain-containing protein [K10439]
  MHI61_13340: substrate-binding domain-containing protein [K10439]
